SRR9219867.asm1 (Gibbons-Lab/2021_microbiome_course_data): Folate biosynthesis
Organism: an organism or community that the file does not name
5 reactions and 5 genes.
The model file names no subsystems; reactions are grouped by the subsystem or pathway that their identifiers have in BiGG, VMH, KEGG or MetaCyc, so a group may be only a fragment of its pathway.

- Folate + H+ + NADH -> 7,8-Dihydrofolate + NAD+ in the cytosol. Dihydrofolate:NAD+ oxidoreductase (EC 1.5.1.3), encoded by k141_273_47 or k141_282_63.
- Dihydroneopterin -> 2 Amino 4 hydroxy 6 hydroxymethyl 7 8 dihydropteridine + Glycolaldehyde in the cytosol. Dihydroneopterin aldolase, encoded by k141_30_9 or k141_43_21.
- 2 Amino 4 hydroxy 6 hydroxymethyl 7 8 dihydropteridine + 4-Aminobenzoate -> Dihydropteroate + H2O in the cytosol. Dihydropteroate synthase, encoded by k141_63_46.
- Folate + 2 H+ + 2 NADH -> 2 NAD+ + 5,6,7,8-Tetrahydrofolate in the cytosol. 5,6,7,8-Tetrahydrofolate:NAD+ oxidoreductase (EC 1.5.1.3), encoded by k141_273_47 or k141_282_63.
- Folate + 2 H+ + 2 NADPH -> 2 NADP+ + 5,6,7,8-Tetrahydrofolate in the cytosol. 5,6,7,8-Tetrahydrofolate:NADP+ oxidoreductase (EC 1.5.1.3), encoded by k141_273_47 or k141_282_63.

Genes: k141_273_47, k141_282_63, k141_30_9, k141_43_21, k141_63_46